A KEGG organism pathway
Organism: Pseudonocardia sp. EC080625-04 (Prokaryotes > Bacteria > Actinomycetota > Pseudonocardia)
The steps and any description are KEGG's general ones. This genome's genes are matched to them by orthology.

## Reactions
* p-Tolualdehyde => Toluate. p-Tolualdehyde + NADP+ + H2O <=> Toluate + NADPH + H+ (R05289, EC 1.2.1.28). Catalysed by benzaldehyde dehydrogenase (NAD): FRP1_10305.
* 2-Methylbenzaldehyde => o-Toluate. 2-Methylbenzaldehyde + NADP+ + H2O <=> o-Toluate + NADPH + H+ (R05663, EC 1.2.1.28). Catalysed by benzaldehyde dehydrogenase (NAD): FRP1_10305.
* 3-Methylbenzaldehyde => m-Methylbenzoate. 3-Methylbenzaldehyde + NADP+ + H2O <=> m-Methylbenzoate + NADPH + H+ (R05664, EC 1.2.1.28). Catalysed by benzaldehyde dehydrogenase (NAD): FRP1_10305.
* 2-Hydroxy-2,4-pentadienoate => 4-Hydroxy-2-oxopentanoate. 2-Hydroxy-2,4-pentadienoate + H2O <=> 4-Hydroxy-2-oxopentanoate (R02601, EC 4.2.1.80). Catalysed by 2-keto-4-pentenoate hydratase: FRP1_23850.
* 2-Hydroxy-5-methyl-cis,cis-muconic semialdehyde => 2-Hydroxy-cis-hex-2,4-dienoate. 2-Hydroxy-5-methyl-cis,cis-muconic semialdehyde + H2O <=> Formate + 2-Hydroxy-cis-hex-2,4-dienoate (R05865, EC 3.7.1.9). Catalysed by 2-hydroxymuconate-semialdehyde hydrolase: FRP1_12950.
* Toluate => cis-1,2-Dihydroxy-4-methylcyclohexa-3,5-diene-1-carboxylate. Toluate + Oxygen + NADH + H+ <=> cis-1,2-Dihydroxy-4-methylcyclohexa-3,5-diene-1-carboxylate + NAD+ (R05290, EC 1.14.12.-). Catalysed by benzoate/toluate 1,2-dioxygenase subunit alpha: FRP1_13045; benzoate/toluate 1,2-dioxygenase subunit beta: FRP1_13040; benzoate/toluate 1,2-dioxygenase reductase component: FRP1_13035.
* o-Toluate => 1,2-Dihydroxy-6-methylcyclohexa-3,5-dienecarboxylate. o-Toluate + Oxygen + NADH + H+ <=> 1,2-Dihydroxy-6-methylcyclohexa-3,5-dienecarboxylate + NAD+ (R05428, EC 1.14.12.-). Catalysed by benzoate/toluate 1,2-dioxygenase subunit alpha: FRP1_13045; benzoate/toluate 1,2-dioxygenase subunit beta: FRP1_13040; benzoate/toluate 1,2-dioxygenase reductase component: FRP1_13035.
* m-Methylbenzoate => 1,6-Dihydroxy-5-methylcyclohexa-2,4-dienecarboxylate. m-Methylbenzoate + NADH + Oxygen + H+ <=> 1,6-Dihydroxy-5-methylcyclohexa-2,4-dienecarboxylate + NAD+ (R05665, EC 1.14.12.-). Catalysed by benzoate/toluate 1,2-dioxygenase subunit alpha: FRP1_13045; benzoate/toluate 1,2-dioxygenase subunit beta: FRP1_13040; benzoate/toluate 1,2-dioxygenase reductase component: FRP1_13035.
* Toluate => cis-1,2-Dihydroxy-4-methylcyclohexa-3,5-diene-1-carboxylate. Toluate + Oxygen + NADPH + H+ <=> cis-1,2-Dihydroxy-4-methylcyclohexa-3,5-diene-1-carboxylate + NADP+ (R05291, EC 1.14.12.-). Catalysed by benzoate/toluate 1,2-dioxygenase subunit alpha: FRP1_13045; benzoate/toluate 1,2-dioxygenase subunit beta: FRP1_13040; benzoate/toluate 1,2-dioxygenase reductase component: FRP1_13035.

Name of this pathway: Xylene degradation - Pseudonocardia sp. EC080625-04
KEGG pathway psee00622
Class: Metabolism > Xenobiotics biodegradation and metabolism
